Glyoxylate and dicarboxylate metabolism in Rhodospirillum rubrum ATCC 11170
Subsystem of KBase model GCF_000013085.1, a genome-scale metabolic model of Rhodospirillum rubrum ATCC 11170. It holds 13 reactions and 14 genes.
The model file names no subsystems; reactions are grouped by the subsystem or pathway that their identifiers have in BiGG, VMH, KEGG or MetaCyc, so a group may be only a fragment of its pathway.

- (R)-3-Hydroxybutanoyl-CoA ⇌ H2O + Crotonyl-CoA in the cytosol. (3R)-3-Hydroxybutanoyl-CoA hydro-lyase (EC 4.2.1.55), encoded by Rru_A2964.
- Hydroxypyruvate ⇌ Tartronate semialdehyde in the cytosol. hydroxypyruvate aldose-ketose-isomerase (EC 5.3.1.22), encoded by Rru_A2503.
- NADP + (R)-3-Hydroxybutanoyl-CoA ⇌ NADPH + H+ + Acetoacetyl-CoA in the cytosol. (R)-3-Hydroxybutanoyl-CoA:NADP+ oxidoreductase (EC 1.1.1.36), encoded by Rru_A0273.
- 2 H2O2 → 2 H2O + O2 in the cytosol. hydrogen-peroxide:hydrogen-peroxide oxidoreductase (EC 1.11.1.21, 1.11.1.6), encoded by Rru_A1356 and Rru_A2489.
- H2O + 10-Formyltetrahydrofolate → Formate + H+ + Tetrahydrofolate in the cytosol. 10-Formyltetrahydrofolate amidohydrolase (EC 3.5.1.10), encoded by Rru_A0556.
- NAD + Formate → NADH + CO2 in the cytosol. Formate:NAD+ oxidoreductase (EC 1.17.1.9, 1.2.1.2), encoded by Rru_A2119.
- H2O + 2-Phosphoglycolate → Phosphate + Glycolate in the cytosol. 2-Phosphoglycolate phosphohydrolase (EC 3.1.3.18), encoded by Rru_A3031 and Rru_A1268.
- NADP + Glycolate ⇌ NADPH + Glyoxalate + H+ in the cytosol. Glycolate:NADP+ oxidoreductase (EC 1.1.1.26, 1.1.1.79), encoded by Rru_A1815 and Rru_A3790.
- NAD + Glycolate ⇌ NADH + Glyoxalate + H+ in the cytosol. Glycolate:NAD+ oxidoreductase (EC 1.1.1.26, 1.1.1.29, 1.1.99.14), encoded by Rru_A1815 and Rru_A3790.
- H2O + NAD + Glyoxalate ⇌ NADH + 2 H+ + Oxalate in the cytosol. aldehyde dehydrogenase (glyoxylate, NAD), encoded by Rru_A0298 and Rru_A0931.
- Malyl-CoA ⇌ Acetyl-CoA + Glyoxalate in the cytosol. (3S)-3-carboxy-3-hydroxypropanoyl-CoA glyoxylate-lyase (acetyl-CoA-forming) (EC 4.1.3.24), encoded by Rru_A0217.
- 2 Glyoxalate + H+ → CO2 + Tartronate semialdehyde in the cytosol. glyoxylate carboxy-lyase (dimerizing; tartronate-semialdehyde-forming) (EC 4.1.1.47), no gene assigned.
- H2O + NAD + Glycolaldehyde → NADH + 2 H+ + Glycolate in the cytosol. glycolaldehyde:NAD+ oxidoreductase (EC 1.2.1.21), no gene assigned.